glycerol degradation to butanol in an organism or community that the file does not name
Subsystem of output_orthofinder_from_CFT073 (PaulineGHG/aucomana), a genome-scale metabolic model of an organism or community that the file does not name. It holds 6 reactions and 10 genes.

1. Enolase
   2-phospho-D-glycerate <-> H2O + phosphoenolpyruvate  (cytosol)
   Genes: SF2794

2. Pyruvate kinase I
   H+ + phosphoenolpyruvate + ADP -> pyruvate + ATP  (cytosol)
   Genes: (SF1705) or (SF1864)

3. Probable phosphoglycerate mutase 2
   2-phospho-D-glycerate <-> 3-phospho-D-glycerate  (cytosol)
   Genes: (SF3651) or (SF4427) or (SF0549)

4. Phosphoglycerate kinase
   3-phospho-D-glycerate + ATP <-> 3-phospho-D-glyceroyl phosphate + ADP  (cytosol)
   Genes: SF2911

5. Glyceraldehyde 3-phosphate dehydrogenase A
   D-glyceraldehyde 3-phosphate + phosphate + NAD+ <-> H+ + 3-phospho-D-glyceroyl phosphate + NADH  (cytosol)
   Genes: (SF1795) or (SF1444)

6. Triosephosphate isomerase
   D-glyceraldehyde 3-phosphate <-> glycerone phosphate  (cytosol)
   Genes: SF3997

Genes: SF2794, SF3651, SF4427, SF0549, SF1795, SF1444, SF1705, SF1864, SF2911, SF3997